AGORA2 Escherichia coli O111 H11 str CVM9534: Fatty acid oxidation
Organism: Escherichia coli O111 H11 str CVM9534
10 reactions and 7 genes.

1. acetyl-CoA C-acyltransferase (butanoyl-CoA) (r), EC 2.3.1.16
   Acetyl-CoA + Butanoyl-CoA <=> 3-Oxohexanoyl-CoA + CoA  (cytosol)
   Genes: (BE43_RS01605 or BE43_RS14545) or (BE43_RS01605 or BE43_RS14545 or BE43_RS21560)

2. acetyl-CoA C-acyltransferase (hexanoyl-CoA) (r), EC 2.3.1.16
   Acetyl-CoA + Hexanoyl-CoA (n-C6:0CoA) <=> 3-Oxooctanoyl-CoA + CoA  (cytosol)
   Genes: BE43_RS01605 or BE43_RS14545

3. acetyl-CoA C-acyltransferase (octanoyl-CoA) (r), EC 2.3.1.16
   Acetyl-CoA + Octanoyl-CoA (n-C8:0CoA) <=> 3-Oxodecanoyl-CoA + CoA  (cytosol)
   Genes: BE43_RS01605 or BE43_RS14545

4. acetyl-CoA C-acyltransferase (decanoyl-CoA) (r), EC 2.3.1.16
   Acetyl-CoA + Decanoyl-CoA (n-C10:0CoA) <=> 3-Oxododecanoyl-CoA + CoA  (cytosol)
   Genes: BE43_RS01605 or BE43_RS14545

5. acetyl-CoA C-acyltransferase (dodecanoyl-CoA) (r), EC 2.3.1.16
   Acetyl-CoA + Dodecanoyl-CoA (n-C12:0CoA) <=> 3-Oxotetradecanoyl-CoA + CoA  (cytosol)
   Genes: BE43_RS14545 or BE43_RS01605

6. acetyl-CoA C-acyltransferase (tetradecanoyl-CoA) (r), EC 2.3.1.16
   Acetyl-CoA + Tetradecanoyl-CoA (n-C14:0CoA) <=> 3-oxopalmitoyl-CoA(4-) + CoA  (cytosol)
   Genes: BE43_RS14545 or BE43_RS01605

7. Acetyl Coenzyme A Acp Transacylase, EC 2.3.1.38
   acyl carrier protein + Acetyl-CoA <=> Acetyl-ACP + CoA  (cytosol)
   Genes: BE43_RS28400 and BE43_RS28420

8. Butyrobetainyl-CoA conversion to crotonobetainyl-CoA
   gamma-butyrobetainyl-CoA + NAD+ <=> crotonobetainyl-CoA + H+ + NADH  (cytosol)

9. crotonobetainyl-CoA: carnitine CoA transferase, EC 2.8.3.21
   L-Carnitine + crotonobetainyl-CoA <=> L-Carnitinyl-CoA + crotonobetaine  (cytosol)
   Genes: BE43_RS00165

10. Malonyl Coenzyme A-Acp Transacylase, EC 2.3.1.85
   acyl carrier protein + Malonyl-CoA <=> CoA + Malonyl-[acyl-carrier protein]  (cytosol)
   Genes: BE43_RS28415